Reactions with no subsystem in Saccharomyces cerevisiae S288C (part 115 of 122)
Subsystem of modelSCE_COL (edkerk/pcSecYeastSpecies), a genome-scale metabolic model of Saccharomyces cerevisiae S288C. It holds 21256 reactions and 874 genes.

reaction | equation | compartment | EC | gene rule | PMID
YPL220W Misfolding | YPL220W_folding -> YPL220W_misfolding | cytoplasm | - | - | -
YPL220W Misfolding | YPL220W_misfolding -> YPL220W_subunit | cytoplasm | - | - | -
r_YPL220W_subunit_degradation | 282 H2O + 282 ATP + YPL220W_subunit -> 282 H+ + 282 phosphate + 9 L-glutamate + 7 L-methionine + 9 L-alanine + 8 L-glutamine + 282 ADP + 12 L-aspartate + 10 L-glycine + 9 L-arginine + 14 L-asparagine + 19 L-serine + 4 L-cysteine + 2 L-histidine + 8 L-isoleucine + 9 L-proline + 6 L-threonine + L-tryptophan + 5 L-tyrosine + 25 L-leucine + 28 L-lysine + 10 L-phenylalanine + 23 L-valine | cytoplasm | - | - | -
YPL249C_A folding into c | YPL249C_A_peptide -> YPL249C_A_folding | cytoplasm | - | - | -
YPL249C_A Misfolding | YPL249C_A_folding -> YPL249C_A_misfolding | cytoplasm | - | - | -
YPL249C_A Misfolding | YPL249C_A_misfolding -> YPL249C_A_subunit | cytoplasm | - | - | -
r_YPL249C_A_subunit_degradation | 130 H2O + 130 ATP + YPL249C_A_subunit -> 130 H+ + 130 phosphate + 5 L-glutamate + 4 L-methionine + 12 L-alanine + L-glutamine + 130 ADP + L-aspartate + 7 L-glycine + 12 L-arginine + 5 L-asparagine + 7 L-serine + L-histidine + 8 L-isoleucine + 3 L-proline + 5 L-threonine + 2 L-tyrosine + 6 L-leucine + 14 L-lysine + 2 L-phenylalanine + 6 L-valine | cytoplasm | - | - | -
YPR016C folding into c | YPR016C_peptide -> YPR016C_folding | cytoplasm | - | - | -
YPR016C Misfolding | YPR016C_folding -> YPR016C_misfolding | cytoplasm | - | - | -
YPR016C Misfolding | YPR016C_misfolding -> YPR016C_subunit | cytoplasm | - | - | -
r_YPR016C_subunit_degradation | 318 H2O + 318 ATP + YPR016C_subunit -> 318 H+ + 318 phosphate + 18 L-glutamate + 4 L-methionine + 14 L-alanine + 13 L-glutamine + 318 ADP + 12 L-aspartate + 20 L-glycine + 13 L-arginine + 13 L-asparagine + 22 L-serine + 4 L-cysteine + 4 L-histidine + 16 L-isoleucine + 8 L-proline + 20 L-threonine + 6 L-tyrosine + 26 L-leucine + 2 L-lysine + 6 L-phenylalanine + 25 L-valine | cytoplasm | - | - | -
YPR043W folding into c | YPR043W_peptide -> YPR043W_folding | cytoplasm | - | - | -
YPR043W Misfolding | YPR043W_folding -> YPR043W_misfolding | cytoplasm | - | - | -
YPR043W Misfolding | YPR043W_misfolding -> YPR043W_subunit | cytoplasm | - | - | -
r_YPR043W_subunit_degradation | 119 H2O + 119 ATP + YPR043W_subunit -> 119 H+ + 119 phosphate + 3 L-glutamate + 3 L-methionine + 11 L-alanine + 3 L-glutamine + 119 ADP + L-aspartate + 9 L-glycine + 10 L-arginine + 6 L-serine + 5 L-cysteine + L-histidine + 4 L-isoleucine + 9 L-threonine + L-tryptophan + 4 L-tyrosine + 3 L-leucine + 11 L-lysine + L-phenylalanine + 8 L-valine | cytoplasm | - | - | -
YPR102C folding into c | YPR102C_peptide -> YPR102C_folding | cytoplasm | - | - | -
YPR102C Misfolding | YPR102C_folding -> YPR102C_misfolding | cytoplasm | - | - | -
YPR102C Misfolding | YPR102C_misfolding -> YPR102C_subunit | cytoplasm | - | - | -
r_YPR102C_subunit_degradation | 226 H2O + 226 ATP + YPR102C_subunit -> 226 H+ + 226 phosphate + 10 L-glutamate + 5 L-methionine + 9 L-alanine + 6 L-glutamine + 226 ADP + 11 L-aspartate + 15 L-glycine + 16 L-arginine + 7 L-asparagine + 10 L-serine + L-cysteine + 3 L-histidine + 10 L-isoleucine + 5 L-proline + 11 L-threonine + L-tryptophan + 5 L-tyrosine + 11 L-leucine + 17 L-lysine + 7 L-phenylalanine + 15 L-valine | cytoplasm | - | - | -
YPR103W folding into c | YPR103W_peptide -> YPR103W_folding | cytoplasm | - | - | -
YPR103W Misfolding | YPR103W_folding -> YPR103W_misfolding | cytoplasm | - | - | -
YPR103W Misfolding | YPR103W_misfolding -> YPR103W_subunit | cytoplasm | - | - | -
r_YPR103W_subunit_degradation | 373 H2O + 373 ATP + YPR103W_subunit -> 373 H+ + 373 phosphate + 15 L-glutamate + 5 L-methionine + 25 L-alanine + 13 L-glutamine + 373 ADP + 17 L-aspartate + 27 L-glycine + 13 L-arginine + 12 L-asparagine + 22 L-serine + 5 L-cysteine + 7 L-histidine + 16 L-isoleucine + 8 L-proline + 16 L-threonine + 6 L-tryptophan + 12 L-tyrosine + 23 L-leucine + 14 L-lysine + 12 L-phenylalanine + 20 L-valine | cytoplasm | - | - | -
YPR108W folding into c | YPR108W_peptide -> YPR108W_folding | cytoplasm | - | - | -
YPR108W Misfolding | YPR108W_folding -> YPR108W_misfolding | cytoplasm | - | - | -
YPR108W Misfolding | YPR108W_misfolding -> YPR108W_subunit | cytoplasm | - | - | -
r_YPR108W_subunit_degradation | 557 H2O + 557 ATP + YPR108W_subunit -> 557 H+ + 557 phosphate + 42 L-glutamate + 7 L-methionine + 32 L-alanine + 16 L-glutamine + 557 ADP + 24 L-aspartate + 18 L-glycine + 16 L-arginine + 23 L-asparagine + 33 L-serine + 5 L-cysteine + 4 L-histidine + 22 L-isoleucine + 8 L-proline + 21 L-threonine + 3 L-tryptophan + 26 L-tyrosine + 50 L-leucine + 38 L-lysine + 14 L-phenylalanine + 28 L-valine | cytoplasm | - | - | -
YPR132W folding into c | YPR132W_peptide -> YPR132W_folding | cytoplasm | - | - | -
YPR132W Misfolding | YPR132W_folding -> YPR132W_misfolding | cytoplasm | - | - | -
YPR132W Misfolding | YPR132W_misfolding -> YPR132W_subunit | cytoplasm | - | - | -
r_YPR132W_subunit_degradation | 188 H2O + 188 ATP + YPR132W_subunit -> 188 H+ + 188 phosphate + 7 L-glutamate + 2 L-methionine + 9 L-alanine + 2 L-glutamine + 188 ADP + 4 L-aspartate + 16 L-glycine + 12 L-arginine + 10 L-asparagine + 10 L-serine + 2 L-cysteine + 2 L-histidine + 5 L-isoleucine + 6 L-proline + 2 L-threonine + 2 L-tryptophan + L-tyrosine + 13 L-leucine + 22 L-lysine + 6 L-phenylalanine + 13 L-valine | cytoplasm | - | - | -
r_YAL025C_peptide_translation | 1230 H2O + 615 ATP + 615 GTP + 21 Ala-tRNA(Ala) + 20 Arg-tRNA(Arg) + 14 Asn-tRNA(Asn) + 22 Asp-tRNA(Asp) + 6 Cys-tRNA(Cys) + 14 Gln-tRNA(Gln) + 45 Glu-tRNA(Glu) + 11 Gly-tRNA(Gly) + 7 His-tRNA(His) + 10 Ile-tRNA(Ile) + 18 Leu-tRNA(Leu) + 32 Lys-tRNA(Lys) + 7 Met-tRNA(Met) + 5 Phe-tRNA(Phe) + 7 Pro-tRNA(Pro) + 23 Ser-tRNA(Ser) + 11 Thr-tRNA(Thr) + 6 Trp-tRNA(Trp) + 10 Tyr-tRNA(Tyr) + 18 Val-tRNA(Val) -> 1230 H+ + 1230 phosphate + 615 ADP + 615 GDP + 21 tRNA(Ala) + 20 tRNA(Arg) + 14 tRNA(Asn) + 22 tRNA(Asp) + 6 tRNA(Cys) + 14 tRNA(Gln) + 45 tRNA(Glu) + 11 tRNA(Gly) + 7 tRNA(His) + 10 tRNA(Ile) + 18 tRNA(Leu) + 32 tRNA(Lys) + 7 tRNA(Met) + 5 tRNA(Phe) + 7 tRNA(Pro) + 23 tRNA(Ser) + 11 tRNA(Thr) + 6 tRNA(Trp) + 10 tRNA(Tyr) + 18 tRNA(Val) + YAL025C_peptide | cytoplasm | - | - | -
r_YBL004W_peptide_translation | 9978 H2O + 4989 ATP + 4989 GTP + 115 Ala-tRNA(Ala) + 121 Arg-tRNA(Arg) + 138 Asn-tRNA(Asn) + 139 Asp-tRNA(Asp) + 19 Cys-tRNA(Cys) + 84 Gln-tRNA(Gln) + 173 Glu-tRNA(Glu) + 71 Gly-tRNA(Gly) + 55 His-tRNA(His) + 189 Ile-tRNA(Ile) + 331 Leu-tRNA(Leu) + 179 Lys-tRNA(Lys) + 53 Met-tRNA(Met) + 132 Phe-tRNA(Phe) + 70 Pro-tRNA(Pro) + 232 Ser-tRNA(Ser) + 137 Thr-tRNA(Thr) + 22 Trp-tRNA(Trp) + 92 Tyr-tRNA(Tyr) + 142 Val-tRNA(Val) -> 9978 H+ + 9978 phosphate + 4989 ADP + 4989 GDP + 115 tRNA(Ala) + 121 tRNA(Arg) + 138 tRNA(Asn) + 139 tRNA(Asp) + 19 tRNA(Cys) + 84 tRNA(Gln) + 173 tRNA(Glu) + 71 tRNA(Gly) + 55 tRNA(His) + 189 tRNA(Ile) + 331 tRNA(Leu) + 179 tRNA(Lys) + 53 tRNA(Met) + 132 tRNA(Phe) + 70 tRNA(Pro) + 232 tRNA(Ser) + 137 tRNA(Thr) + 22 tRNA(Trp) + 92 tRNA(Tyr) + 142 tRNA(Val) + YBL004W_peptide | cytoplasm | - | - | -
r_YBL027W_peptide_translation | 762 H2O + 381 ATP + 381 GTP + 26 Ala-tRNA(Ala) + 28 Arg-tRNA(Arg) + 8 Asn-tRNA(Asn) + 7 Asp-tRNA(Asp) + 7 Gln-tRNA(Gln) + 12 Glu-tRNA(Glu) + 9 Gly-tRNA(Gly) + 7 His-tRNA(His) + 7 Ile-tRNA(Ile) + 16 Leu-tRNA(Leu) + 23 Lys-tRNA(Lys) + 2 Met-tRNA(Met) + Phe-tRNA(Phe) + 2 Pro-tRNA(Pro) + 9 Ser-tRNA(Ser) + 6 Thr-tRNA(Thr) + 2 Trp-tRNA(Trp) + 4 Tyr-tRNA(Tyr) + 14 Val-tRNA(Val) -> 762 H+ + 762 phosphate + 381 ADP + 381 GDP + 26 tRNA(Ala) + 28 tRNA(Arg) + 8 tRNA(Asn) + 7 tRNA(Asp) + 7 tRNA(Gln) + 12 tRNA(Glu) + 9 tRNA(Gly) + 7 tRNA(His) + 7 tRNA(Ile) + 16 tRNA(Leu) + 23 tRNA(Lys) + 2 tRNA(Met) + tRNA(Phe) + 2 tRNA(Pro) + 9 tRNA(Ser) + 6 tRNA(Thr) + 2 tRNA(Trp) + 4 tRNA(Tyr) + 14 tRNA(Val) + YBL027W_peptide | cytoplasm | - | - | -
r_YBL041W_peptide_translation | 970 H2O + 485 ATP + 485 GTP + 19 Ala-tRNA(Ala) + 11 Arg-tRNA(Arg) + 15 Asn-tRNA(Asn) + 18 Asp-tRNA(Asp) + 2 Cys-tRNA(Cys) + 6 Gln-tRNA(Gln) + 15 Glu-tRNA(Glu) + 21 Gly-tRNA(Gly) + 6 His-tRNA(His) + 16 Ile-tRNA(Ile) + 15 Leu-tRNA(Leu) + 17 Lys-tRNA(Lys) + 4 Met-tRNA(Met) + 13 Phe-tRNA(Phe) + 8 Pro-tRNA(Pro) + 16 Ser-tRNA(Ser) + 10 Thr-tRNA(Thr) + Trp-tRNA(Trp) + 13 Tyr-tRNA(Tyr) + 16 Val-tRNA(Val) -> 970 H+ + 970 phosphate + 485 ADP + 485 GDP + 19 tRNA(Ala) + 11 tRNA(Arg) + 15 tRNA(Asn) + 18 tRNA(Asp) + 2 tRNA(Cys) + 6 tRNA(Gln) + 15 tRNA(Glu) + 21 tRNA(Gly) + 6 tRNA(His) + 16 tRNA(Ile) + 15 tRNA(Leu) + 17 tRNA(Lys) + 4 tRNA(Met) + 13 tRNA(Phe) + 8 tRNA(Pro) + 16 tRNA(Ser) + 10 tRNA(Thr) + tRNA(Trp) + 13 tRNA(Tyr) + 16 tRNA(Val) + YBL041W_peptide | cytoplasm | - | - | -
r_YBL072C_peptide_translation | 806 H2O + 403 ATP + 403 GTP + 23 Ala-tRNA(Ala) + 22 Arg-tRNA(Arg) + 8 Asn-tRNA(Asn) + 3 Asp-tRNA(Asp) + 2 Cys-tRNA(Cys) + 7 Gln-tRNA(Gln) + 14 Glu-tRNA(Glu) + 16 Gly-tRNA(Gly) + 4 His-tRNA(His) + 11 Ile-tRNA(Ile) + 10 Leu-tRNA(Leu) + 22 Lys-tRNA(Lys) + 2 Met-tRNA(Met) + 7 Phe-tRNA(Phe) + 4 Pro-tRNA(Pro) + 17 Ser-tRNA(Ser) + 12 Thr-tRNA(Thr) + 3 Trp-tRNA(Trp) + 6 Tyr-tRNA(Tyr) + 8 Val-tRNA(Val) -> 806 H+ + 806 phosphate + 403 ADP + 403 GDP + 23 tRNA(Ala) + 22 tRNA(Arg) + 8 tRNA(Asn) + 3 tRNA(Asp) + 2 tRNA(Cys) + 7 tRNA(Gln) + 14 tRNA(Glu) + 16 tRNA(Gly) + 4 tRNA(His) + 11 tRNA(Ile) + 10 tRNA(Leu) + 22 tRNA(Lys) + 2 tRNA(Met) + 7 tRNA(Phe) + 4 tRNA(Pro) + 17 tRNA(Ser) + 12 tRNA(Thr) + 3 tRNA(Trp) + 6 tRNA(Tyr) + 8 tRNA(Val) + YBL072C_peptide | cytoplasm | - | - | -
r_YBL087C_peptide_translation | 554 H2O + 277 ATP + 277 GTP + 15 Ala-tRNA(Ala) + 10 Arg-tRNA(Arg) + 8 Asn-tRNA(Asn) + 5 Asp-tRNA(Asp) + 2 Cys-tRNA(Cys) + 2 Gln-tRNA(Gln) + 4 Glu-tRNA(Glu) + 17 Gly-tRNA(Gly) + 7 Ile-tRNA(Ile) + 9 Leu-tRNA(Leu) + 11 Lys-tRNA(Lys) + 7 Met-tRNA(Met) + 3 Phe-tRNA(Phe) + 7 Pro-tRNA(Pro) + 10 Ser-tRNA(Ser) + 3 Thr-tRNA(Thr) + 2 Trp-tRNA(Trp) + 2 Tyr-tRNA(Tyr) + 14 Val-tRNA(Val) -> 554 H+ + 554 phosphate + 277 ADP + 277 GDP + 15 tRNA(Ala) + 10 tRNA(Arg) + 8 tRNA(Asn) + 5 tRNA(Asp) + 2 tRNA(Cys) + 2 tRNA(Gln) + 4 tRNA(Glu) + 17 tRNA(Gly) + 7 tRNA(Ile) + 9 tRNA(Leu) + 11 tRNA(Lys) + 7 tRNA(Met) + 3 tRNA(Phe) + 7 tRNA(Pro) + 10 tRNA(Ser) + 3 tRNA(Thr) + 2 tRNA(Trp) + 2 tRNA(Tyr) + 14 tRNA(Val) + YBL087C_peptide | cytoplasm | - | - | -
r_YBL092W_peptide_translation | 526 H2O + 263 ATP + 263 GTP + 12 Ala-tRNA(Ala) + 11 Arg-tRNA(Arg) + 7 Asn-tRNA(Asn) + 3 Asp-tRNA(Asp) + 2 Gln-tRNA(Gln) + 4 Glu-tRNA(Glu) + 7 Gly-tRNA(Gly) + 8 His-tRNA(His) + 8 Ile-tRNA(Ile) + 9 Leu-tRNA(Leu) + 19 Lys-tRNA(Lys) + 3 Met-tRNA(Met) + 4 Phe-tRNA(Phe) + 5 Pro-tRNA(Pro) + 8 Ser-tRNA(Ser) + 8 Thr-tRNA(Thr) + Trp-tRNA(Trp) + 3 Tyr-tRNA(Tyr) + 9 Val-tRNA(Val) -> 526 H+ + 526 phosphate + 263 ADP + 263 GDP + 12 tRNA(Ala) + 11 tRNA(Arg) + 7 tRNA(Asn) + 3 tRNA(Asp) + 2 tRNA(Gln) + 4 tRNA(Glu) + 7 tRNA(Gly) + 8 tRNA(His) + 8 tRNA(Ile) + 9 tRNA(Leu) + 19 tRNA(Lys) + 3 tRNA(Met) + 4 tRNA(Phe) + 5 tRNA(Pro) + 8 tRNA(Ser) + 8 tRNA(Thr) + tRNA(Trp) + 3 tRNA(Tyr) + 9 tRNA(Val) + YBL092W_peptide | cytoplasm | - | - | -
r_YBR031W_peptide_translation | 1454 H2O + 727 ATP + 727 GTP + 45 Ala-tRNA(Ala) + 25 Arg-tRNA(Arg) + 16 Asn-tRNA(Asn) + 7 Asp-tRNA(Asp) + Cys-tRNA(Cys) + 12 Gln-tRNA(Gln) + 16 Glu-tRNA(Glu) + 28 Gly-tRNA(Gly) + 10 His-tRNA(His) + 15 Ile-tRNA(Ile) + 28 Leu-tRNA(Leu) + 32 Lys-tRNA(Lys) + 4 Met-tRNA(Met) + 8 Phe-tRNA(Phe) + 17 Pro-tRNA(Pro) + 25 Ser-tRNA(Ser) + 28 Thr-tRNA(Thr) + 6 Trp-tRNA(Trp) + 6 Tyr-tRNA(Tyr) + 34 Val-tRNA(Val) -> 1454 H+ + 1454 phosphate + 727 ADP + 727 GDP + 45 tRNA(Ala) + 25 tRNA(Arg) + 16 tRNA(Asn) + 7 tRNA(Asp) + tRNA(Cys) + 12 tRNA(Gln) + 16 tRNA(Glu) + 28 tRNA(Gly) + 10 tRNA(His) + 15 tRNA(Ile) + 28 tRNA(Leu) + 32 tRNA(Lys) + 4 tRNA(Met) + 8 tRNA(Phe) + 17 tRNA(Pro) + 25 tRNA(Ser) + 28 tRNA(Thr) + 6 tRNA(Trp) + 6 tRNA(Tyr) + 34 tRNA(Val) + YBR031W_peptide | cytoplasm | - | - | -
r_YBR048W_peptide_translation | 630 H2O + 315 ATP + 315 GTP + 10 Ala-tRNA(Ala) + 12 Arg-tRNA(Arg) + 7 Asn-tRNA(Asn) + 2 Asp-tRNA(Asp) + 2 Cys-tRNA(Cys) + 6 Gln-tRNA(Gln) + 4 Glu-tRNA(Glu) + 9 Gly-tRNA(Gly) + 5 His-tRNA(His) + 10 Ile-tRNA(Ile) + 5 Leu-tRNA(Leu) + 20 Lys-tRNA(Lys) + 3 Met-tRNA(Met) + 8 Phe-tRNA(Phe) + 8 Pro-tRNA(Pro) + 9 Ser-tRNA(Ser) + 13 Thr-tRNA(Thr) + Trp-tRNA(Trp) + 6 Tyr-tRNA(Tyr) + 17 Val-tRNA(Val) -> 630 H+ + 630 phosphate + 315 ADP + 315 GDP + 10 tRNA(Ala) + 12 tRNA(Arg) + 7 tRNA(Asn) + 2 tRNA(Asp) + 2 tRNA(Cys) + 6 tRNA(Gln) + 4 tRNA(Glu) + 9 tRNA(Gly) + 5 tRNA(His) + 10 tRNA(Ile) + 5 tRNA(Leu) + 20 tRNA(Lys) + 3 tRNA(Met) + 8 tRNA(Phe) + 8 tRNA(Pro) + 9 tRNA(Ser) + 13 tRNA(Thr) + tRNA(Trp) + 6 tRNA(Tyr) + 17 tRNA(Val) + YBR048W_peptide | cytoplasm | - | - | -
r_YBR082C_peptide_translation | 598 H2O + 299 ATP + 299 GTP + 12 Ala-tRNA(Ala) + 4 Arg-tRNA(Arg) + 5 Asn-tRNA(Asn) + 12 Asp-tRNA(Asp) + 3 Cys-tRNA(Cys) + 2 Gln-tRNA(Gln) + 5 Glu-tRNA(Glu) + 6 Gly-tRNA(Gly) + 4 His-tRNA(His) + 11 Ile-tRNA(Ile) + 13 Leu-tRNA(Leu) + 11 Lys-tRNA(Lys) + 3 Met-tRNA(Met) + 5 Phe-tRNA(Phe) + 15 Pro-tRNA(Pro) + 14 Ser-tRNA(Ser) + 9 Thr-tRNA(Thr) + 3 Trp-tRNA(Trp) + 7 Tyr-tRNA(Tyr) + 5 Val-tRNA(Val) -> 598 H+ + 598 phosphate + 299 ADP + 299 GDP + 12 tRNA(Ala) + 4 tRNA(Arg) + 5 tRNA(Asn) + 12 tRNA(Asp) + 3 tRNA(Cys) + 2 tRNA(Gln) + 5 tRNA(Glu) + 6 tRNA(Gly) + 4 tRNA(His) + 11 tRNA(Ile) + 13 tRNA(Leu) + 11 tRNA(Lys) + 3 tRNA(Met) + 5 tRNA(Phe) + 15 tRNA(Pro) + 14 tRNA(Ser) + 9 tRNA(Thr) + 3 tRNA(Trp) + 7 tRNA(Tyr) + 5 tRNA(Val) + YBR082C_peptide | cytoplasm | - | - | -
r_YBR084C_A_peptide_translation | 762 H2O + 381 ATP + 381 GTP + 26 Ala-tRNA(Ala) + 28 Arg-tRNA(Arg) + 8 Asn-tRNA(Asn) + 7 Asp-tRNA(Asp) + 7 Gln-tRNA(Gln) + 12 Glu-tRNA(Glu) + 9 Gly-tRNA(Gly) + 7 His-tRNA(His) + 7 Ile-tRNA(Ile) + 16 Leu-tRNA(Leu) + 23 Lys-tRNA(Lys) + 2 Met-tRNA(Met) + Phe-tRNA(Phe) + 2 Pro-tRNA(Pro) + 9 Ser-tRNA(Ser) + 6 Thr-tRNA(Thr) + 2 Trp-tRNA(Trp) + 4 Tyr-tRNA(Tyr) + 14 Val-tRNA(Val) -> 762 H+ + 762 phosphate + 381 ADP + 381 GDP + 26 tRNA(Ala) + 28 tRNA(Arg) + 8 tRNA(Asn) + 7 tRNA(Asp) + 7 tRNA(Gln) + 12 tRNA(Glu) + 9 tRNA(Gly) + 7 tRNA(His) + 7 tRNA(Ile) + 16 tRNA(Leu) + 23 tRNA(Lys) + 2 tRNA(Met) + tRNA(Phe) + 2 tRNA(Pro) + 9 tRNA(Ser) + 6 tRNA(Thr) + 2 tRNA(Trp) + 4 tRNA(Tyr) + 14 tRNA(Val) + YBR084C_A_peptide | cytoplasm | - | - | -
r_YBR142W_peptide_translation | 3098 H2O + 1549 ATP + 1549 GTP + 31 Ala-tRNA(Ala) + 35 Arg-tRNA(Arg) + 47 Asn-tRNA(Asn) + 60 Asp-tRNA(Asp) + 5 Cys-tRNA(Cys) + 32 Gln-tRNA(Gln) + 51 Glu-tRNA(Glu) + 36 Gly-tRNA(Gly) + 15 His-tRNA(His) + 57 Ile-tRNA(Ile) + 81 Leu-tRNA(Leu) + 81 Lys-tRNA(Lys) + 12 Met-tRNA(Met) + 23 Phe-tRNA(Phe) + 30 Pro-tRNA(Pro) + 74 Ser-tRNA(Ser) + 42 Thr-tRNA(Thr) + 5 Trp-tRNA(Trp) + 12 Tyr-tRNA(Tyr) + 45 Val-tRNA(Val) -> 3098 H+ + 3098 phosphate + 1549 ADP + 1549 GDP + 31 tRNA(Ala) + 35 tRNA(Arg) + 47 tRNA(Asn) + 60 tRNA(Asp) + 5 tRNA(Cys) + 32 tRNA(Gln) + 51 tRNA(Glu) + 36 tRNA(Gly) + 15 tRNA(His) + 57 tRNA(Ile) + 81 tRNA(Leu) + 81 tRNA(Lys) + 12 tRNA(Met) + 23 tRNA(Phe) + 30 tRNA(Pro) + 74 tRNA(Ser) + 42 tRNA(Thr) + 5 tRNA(Trp) + 12 tRNA(Tyr) + 45 tRNA(Val) + YBR142W_peptide | cytoplasm | - | - | -
r_YBR181C_peptide_translation | 950 H2O + 475 ATP + 475 GTP + 18 Ala-tRNA(Ala) + 28 Arg-tRNA(Arg) + 7 Asn-tRNA(Asn) + 12 Asp-tRNA(Asp) + Cys-tRNA(Cys) + 12 Gln-tRNA(Gln) + 17 Glu-tRNA(Glu) + 17 Gly-tRNA(Gly) + 2 His-tRNA(His) + 12 Ile-tRNA(Ile) + 20 Leu-tRNA(Leu) + 28 Lys-tRNA(Lys) + 3 Met-tRNA(Met) + 9 Phe-tRNA(Phe) + 9 Pro-tRNA(Pro) + 9 Ser-tRNA(Ser) + 10 Thr-tRNA(Thr) + 5 Tyr-tRNA(Tyr) + 18 Val-tRNA(Val) -> 950 H+ + 950 phosphate + 475 ADP + 475 GDP + 18 tRNA(Ala) + 28 tRNA(Arg) + 7 tRNA(Asn) + 12 tRNA(Asp) + tRNA(Cys) + 12 tRNA(Gln) + 17 tRNA(Glu) + 17 tRNA(Gly) + 2 tRNA(His) + 12 tRNA(Ile) + 20 tRNA(Leu) + 28 tRNA(Lys) + 3 tRNA(Met) + 9 tRNA(Phe) + 9 tRNA(Pro) + 9 tRNA(Ser) + 10 tRNA(Thr) + 5 tRNA(Tyr) + 18 tRNA(Val) + YBR181C_peptide | cytoplasm | - | - | -
r_YBR189W_peptide_translation | 786 H2O + 393 ATP + 393 GTP + 20 Ala-tRNA(Ala) + 24 Arg-tRNA(Arg) + 4 Asn-tRNA(Asn) + 10 Asp-tRNA(Asp) + 5 Gln-tRNA(Gln) + 17 Glu-tRNA(Glu) + 10 Gly-tRNA(Gly) + 4 His-tRNA(His) + 9 Ile-tRNA(Ile) + 20 Leu-tRNA(Leu) + 17 Lys-tRNA(Lys) + 3 Met-tRNA(Met) + 7 Phe-tRNA(Phe) + 9 Pro-tRNA(Pro) + 12 Ser-tRNA(Ser) + 7 Thr-tRNA(Thr) + 6 Tyr-tRNA(Tyr) + 12 Val-tRNA(Val) -> 786 H+ + 786 phosphate + 393 ADP + 393 GDP + 20 tRNA(Ala) + 24 tRNA(Arg) + 4 tRNA(Asn) + 10 tRNA(Asp) + 5 tRNA(Gln) + 17 tRNA(Glu) + 10 tRNA(Gly) + 4 tRNA(His) + 9 tRNA(Ile) + 20 tRNA(Leu) + 17 tRNA(Lys) + 3 tRNA(Met) + 7 tRNA(Phe) + 9 tRNA(Pro) + 12 tRNA(Ser) + 7 tRNA(Thr) + 6 tRNA(Tyr) + 12 tRNA(Val) + YBR189W_peptide | cytoplasm | - | - | -
r_YBR191W_peptide_translation | 646 H2O + 323 ATP + 323 GTP + 11 Ala-tRNA(Ala) + 14 Arg-tRNA(Arg) + 7 Asn-tRNA(Asn) + 3 Asp-tRNA(Asp) + Cys-tRNA(Cys) + 9 Gln-tRNA(Gln) + 8 Glu-tRNA(Glu) + 12 Gly-tRNA(Gly) + 6 His-tRNA(His) + 8 Ile-tRNA(Ile) + 8 Leu-tRNA(Leu) + 17 Lys-tRNA(Lys) + 5 Met-tRNA(Met) + 5 Phe-tRNA(Phe) + 6 Pro-tRNA(Pro) + 9 Ser-tRNA(Ser) + 7 Thr-tRNA(Thr) + 8 Tyr-tRNA(Tyr) + 17 Val-tRNA(Val) -> 646 H+ + 646 phosphate + 323 ADP + 323 GDP + 11 tRNA(Ala) + 14 tRNA(Arg) + 7 tRNA(Asn) + 3 tRNA(Asp) + tRNA(Cys) + 9 tRNA(Gln) + 8 tRNA(Glu) + 12 tRNA(Gly) + 6 tRNA(His) + 8 tRNA(Ile) + 8 tRNA(Leu) + 17 tRNA(Lys) + 5 tRNA(Met) + 5 tRNA(Phe) + 6 tRNA(Pro) + 9 tRNA(Ser) + 7 tRNA(Thr) + 8 tRNA(Tyr) + 17 tRNA(Val) + YBR191W_peptide | cytoplasm | - | - | -
r_YBR247C_peptide_translation | 1938 H2O + 969 ATP + 969 GTP + 39 Ala-tRNA(Ala) + 24 Arg-tRNA(Arg) + 21 Asn-tRNA(Asn) + 42 Asp-tRNA(Asp) + 2 Cys-tRNA(Cys) + 19 Gln-tRNA(Gln) + 49 Glu-tRNA(Glu) + 20 Gly-tRNA(Gly) + 9 His-tRNA(His) + 27 Ile-tRNA(Ile) + 43 Leu-tRNA(Leu) + 38 Lys-tRNA(Lys) + 8 Met-tRNA(Met) + 23 Phe-tRNA(Phe) + 18 Pro-tRNA(Pro) + 34 Ser-tRNA(Ser) + 22 Thr-tRNA(Thr) + 4 Trp-tRNA(Trp) + 17 Tyr-tRNA(Tyr) + 25 Val-tRNA(Val) -> 1938 H+ + 1938 phosphate + 969 ADP + 969 GDP + 39 tRNA(Ala) + 24 tRNA(Arg) + 21 tRNA(Asn) + 42 tRNA(Asp) + 2 tRNA(Cys) + 19 tRNA(Gln) + 49 tRNA(Glu) + 20 tRNA(Gly) + 9 tRNA(His) + 27 tRNA(Ile) + 43 tRNA(Leu) + 38 tRNA(Lys) + 8 tRNA(Met) + 23 tRNA(Phe) + 18 tRNA(Pro) + 34 tRNA(Ser) + 22 tRNA(Thr) + 4 tRNA(Trp) + 17 tRNA(Tyr) + 25 tRNA(Val) + YBR247C_peptide | cytoplasm | - | - | -
r_YBR267W_peptide_translation | 1578 H2O + 789 ATP + 789 GTP + 19 Ala-tRNA(Ala) + 23 Arg-tRNA(Arg) + 19 Asn-tRNA(Asn) + 24 Asp-tRNA(Asp) + 7 Cys-tRNA(Cys) + 23 Gln-tRNA(Gln) + 46 Glu-tRNA(Glu) + 15 Gly-tRNA(Gly) + 11 His-tRNA(His) + 13 Ile-tRNA(Ile) + 35 Leu-tRNA(Leu) + 38 Lys-tRNA(Lys) + 10 Met-tRNA(Met) + 14 Phe-tRNA(Phe) + 15 Pro-tRNA(Pro) + 27 Ser-tRNA(Ser) + 19 Thr-tRNA(Thr) + 3 Trp-tRNA(Trp) + 14 Tyr-tRNA(Tyr) + 19 Val-tRNA(Val) -> 1578 H+ + 1578 phosphate + 789 ADP + 789 GDP + 19 tRNA(Ala) + 23 tRNA(Arg) + 19 tRNA(Asn) + 24 tRNA(Asp) + 7 tRNA(Cys) + 23 tRNA(Gln) + 46 tRNA(Glu) + 15 tRNA(Gly) + 11 tRNA(His) + 13 tRNA(Ile) + 35 tRNA(Leu) + 38 tRNA(Lys) + 10 tRNA(Met) + 14 tRNA(Phe) + 15 tRNA(Pro) + 27 tRNA(Ser) + 19 tRNA(Thr) + 3 tRNA(Trp) + 14 tRNA(Tyr) + 19 tRNA(Val) + YBR267W_peptide | cytoplasm | - | - | -
r_YCL031C_peptide_translation | 1194 H2O + 597 ATP + 597 GTP + 16 Ala-tRNA(Ala) + 10 Arg-tRNA(Arg) + 22 Asn-tRNA(Asn) + 18 Asp-tRNA(Asp) + 3 Cys-tRNA(Cys) + 11 Gln-tRNA(Gln) + 21 Glu-tRNA(Glu) + 7 Gly-tRNA(Gly) + 11 His-tRNA(His) + 15 Ile-tRNA(Ile) + 28 Leu-tRNA(Leu) + 35 Lys-tRNA(Lys) + 8 Met-tRNA(Met) + 18 Phe-tRNA(Phe) + 11 Pro-tRNA(Pro) + 23 Ser-tRNA(Ser) + 14 Thr-tRNA(Thr) + 2 Trp-tRNA(Trp) + 9 Tyr-tRNA(Tyr) + 16 Val-tRNA(Val) -> 1194 H+ + 1194 phosphate + 597 ADP + 597 GDP + 16 tRNA(Ala) + 10 tRNA(Arg) + 22 tRNA(Asn) + 18 tRNA(Asp) + 3 tRNA(Cys) + 11 tRNA(Gln) + 21 tRNA(Glu) + 7 tRNA(Gly) + 11 tRNA(His) + 15 tRNA(Ile) + 28 tRNA(Leu) + 35 tRNA(Lys) + 8 tRNA(Met) + 18 tRNA(Phe) + 11 tRNA(Pro) + 23 tRNA(Ser) + 14 tRNA(Thr) + 2 tRNA(Trp) + 9 tRNA(Tyr) + 16 tRNA(Val) + YCL031C_peptide | cytoplasm | - | - | -
r_YCL054W_peptide_translation | 3370 H2O + 1685 ATP + 1685 GTP + 53 Ala-tRNA(Ala) + 46 Arg-tRNA(Arg) + 43 Asn-tRNA(Asn) + 73 Asp-tRNA(Asp) + 6 Cys-tRNA(Cys) + 29 Gln-tRNA(Gln) + 82 Glu-tRNA(Glu) + 43 Gly-tRNA(Gly) + 13 His-tRNA(His) + 52 Ile-tRNA(Ile) + 61 Leu-tRNA(Leu) + 112 Lys-tRNA(Lys) + 26 Met-tRNA(Met) + 26 Phe-tRNA(Phe) + 25 Pro-tRNA(Pro) + 46 Ser-tRNA(Ser) + 37 Thr-tRNA(Thr) + 8 Trp-tRNA(Trp) + 17 Tyr-tRNA(Tyr) + 44 Val-tRNA(Val) -> 3370 H+ + 3370 phosphate + 1685 ADP + 1685 GDP + 53 tRNA(Ala) + 46 tRNA(Arg) + 43 tRNA(Asn) + 73 tRNA(Asp) + 6 tRNA(Cys) + 29 tRNA(Gln) + 82 tRNA(Glu) + 43 tRNA(Gly) + 13 tRNA(His) + 52 tRNA(Ile) + 61 tRNA(Leu) + 112 tRNA(Lys) + 26 tRNA(Met) + 26 tRNA(Phe) + 25 tRNA(Pro) + 46 tRNA(Ser) + 37 tRNA(Thr) + 8 tRNA(Trp) + 17 tRNA(Tyr) + 44 tRNA(Val) + YCL054W_peptide | cytoplasm | - | - | -
r_YCL059C_peptide_translation | 1270 H2O + 635 ATP + 635 GTP + 18 Ala-tRNA(Ala) + 23 Arg-tRNA(Arg) + 16 Asn-tRNA(Asn) + 18 Asp-tRNA(Asp) + 4 Cys-tRNA(Cys) + 11 Gln-tRNA(Gln) + 31 Glu-tRNA(Glu) + 9 Gly-tRNA(Gly) + 4 His-tRNA(His) + 19 Ile-tRNA(Ile) + 25 Leu-tRNA(Leu) + 40 Lys-tRNA(Lys) + 11 Met-tRNA(Met) + 13 Phe-tRNA(Phe) + 18 Pro-tRNA(Pro) + 11 Ser-tRNA(Ser) + 14 Thr-tRNA(Thr) + 4 Trp-tRNA(Trp) + 8 Tyr-tRNA(Tyr) + 20 Val-tRNA(Val) -> 1270 H+ + 1270 phosphate + 635 ADP + 635 GDP + 18 tRNA(Ala) + 23 tRNA(Arg) + 16 tRNA(Asn) + 18 tRNA(Asp) + 4 tRNA(Cys) + 11 tRNA(Gln) + 31 tRNA(Glu) + 9 tRNA(Gly) + 4 tRNA(His) + 19 tRNA(Ile) + 25 tRNA(Leu) + 40 tRNA(Lys) + 11 tRNA(Met) + 13 tRNA(Phe) + 18 tRNA(Pro) + 11 tRNA(Ser) + 14 tRNA(Thr) + 4 tRNA(Trp) + 8 tRNA(Tyr) + 20 tRNA(Val) + YCL059C_peptide | cytoplasm | - | - | -
r_YCR031C_peptide_translation | 554 H2O + 277 ATP + 277 GTP + 17 Ala-tRNA(Ala) + 15 Arg-tRNA(Arg) + 3 Asn-tRNA(Asn) + 8 Asp-tRNA(Asp) + Cys-tRNA(Cys) + 4 Gln-tRNA(Gln) + 4 Glu-tRNA(Glu) + 15 Gly-tRNA(Gly) + 2 His-tRNA(His) + 6 Ile-tRNA(Ile) + 6 Leu-tRNA(Leu) + 9 Lys-tRNA(Lys) + 4 Met-tRNA(Met) + 3 Phe-tRNA(Phe) + 5 Pro-tRNA(Pro) + 9 Ser-tRNA(Ser) + 11 Thr-tRNA(Thr) + 2 Tyr-tRNA(Tyr) + 14 Val-tRNA(Val) -> 554 H+ + 554 phosphate + 277 ADP + 277 GDP + 17 tRNA(Ala) + 15 tRNA(Arg) + 3 tRNA(Asn) + 8 tRNA(Asp) + tRNA(Cys) + 4 tRNA(Gln) + 4 tRNA(Glu) + 15 tRNA(Gly) + 2 tRNA(His) + 6 tRNA(Ile) + 6 tRNA(Leu) + 9 tRNA(Lys) + 4 tRNA(Met) + 3 tRNA(Phe) + 5 tRNA(Pro) + 9 tRNA(Ser) + 11 tRNA(Thr) + 2 tRNA(Tyr) + 14 tRNA(Val) + YCR031C_peptide | cytoplasm | - | - | -
r_YCR057C_peptide_translation | 3698 H2O + 1849 ATP + 1849 GTP + 58 Ala-tRNA(Ala) + 44 Arg-tRNA(Arg) + 54 Asn-tRNA(Asn) + 75 Asp-tRNA(Asp) + 8 Cys-tRNA(Cys) + 34 Gln-tRNA(Gln) + 61 Glu-tRNA(Glu) + 53 Gly-tRNA(Gly) + 18 His-tRNA(His) + 55 Ile-tRNA(Ile) + 75 Leu-tRNA(Leu) + 52 Lys-tRNA(Lys) + 14 Met-tRNA(Met) + 60 Phe-tRNA(Phe) + 25 Pro-tRNA(Pro) + 86 Ser-tRNA(Ser) + 52 Thr-tRNA(Thr) + 14 Trp-tRNA(Trp) + 22 Tyr-tRNA(Tyr) + 64 Val-tRNA(Val) -> 3698 H+ + 3698 phosphate + 1849 ADP + 1849 GDP + 58 tRNA(Ala) + 44 tRNA(Arg) + 54 tRNA(Asn) + 75 tRNA(Asp) + 8 tRNA(Cys) + 34 tRNA(Gln) + 61 tRNA(Glu) + 53 tRNA(Gly) + 18 tRNA(His) + 55 tRNA(Ile) + 75 tRNA(Leu) + 52 tRNA(Lys) + 14 tRNA(Met) + 60 tRNA(Phe) + 25 tRNA(Pro) + 86 tRNA(Ser) + 52 tRNA(Thr) + 14 tRNA(Trp) + 22 tRNA(Tyr) + 64 tRNA(Val) + YCR057C_peptide | cytoplasm | - | - | -
r_YCR072C_peptide_translation | 2066 H2O + 1033 ATP + 1033 GTP + 27 Ala-tRNA(Ala) + 23 Arg-tRNA(Arg) + 19 Asn-tRNA(Asn) + 36 Asp-tRNA(Asp) + 12 Cys-tRNA(Cys) + 15 Gln-tRNA(Gln) + 15 Glu-tRNA(Glu) + 37 Gly-tRNA(Gly) + 17 His-tRNA(His) + 28 Ile-tRNA(Ile) + 39 Leu-tRNA(Leu) + 41 Lys-tRNA(Lys) + 11 Met-tRNA(Met) + 10 Phe-tRNA(Phe) + 26 Pro-tRNA(Pro) + 55 Ser-tRNA(Ser) + 39 Thr-tRNA(Thr) + 16 Trp-tRNA(Trp) + 13 Tyr-tRNA(Tyr) + 37 Val-tRNA(Val) -> 2066 H+ + 2066 phosphate + 1033 ADP + 1033 GDP + 27 tRNA(Ala) + 23 tRNA(Arg) + 19 tRNA(Asn) + 36 tRNA(Asp) + 12 tRNA(Cys) + 15 tRNA(Gln) + 15 tRNA(Glu) + 37 tRNA(Gly) + 17 tRNA(His) + 28 tRNA(Ile) + 39 tRNA(Leu) + 41 tRNA(Lys) + 11 tRNA(Met) + 10 tRNA(Phe) + 26 tRNA(Pro) + 55 tRNA(Ser) + 39 tRNA(Thr) + 16 tRNA(Trp) + 13 tRNA(Tyr) + 37 tRNA(Val) + YCR072C_peptide | cytoplasm | - | - | -
r_YDL007W_peptide_translation | 1754 H2O + 877 ATP + 877 GTP + 20 Ala-tRNA(Ala) + 20 Arg-tRNA(Arg) + 14 Asn-tRNA(Asn) + 28 Asp-tRNA(Asp) + 4 Cys-tRNA(Cys) + 17 Gln-tRNA(Gln) + 42 Glu-tRNA(Glu) + 32 Gly-tRNA(Gly) + 6 His-tRNA(His) + 31 Ile-tRNA(Ile) + 47 Leu-tRNA(Leu) + 44 Lys-tRNA(Lys) + 15 Met-tRNA(Met) + 10 Phe-tRNA(Phe) + 23 Pro-tRNA(Pro) + 28 Ser-tRNA(Ser) + 23 Thr-tRNA(Thr) + 10 Tyr-tRNA(Tyr) + 24 Val-tRNA(Val) -> 1754 H+ + 1754 phosphate + 877 ADP + 877 GDP + 20 tRNA(Ala) + 20 tRNA(Arg) + 14 tRNA(Asn) + 28 tRNA(Asp) + 4 tRNA(Cys) + 17 tRNA(Gln) + 42 tRNA(Glu) + 32 tRNA(Gly) + 6 tRNA(His) + 31 tRNA(Ile) + 47 tRNA(Leu) + 44 tRNA(Lys) + 15 tRNA(Met) + 10 tRNA(Phe) + 23 tRNA(Pro) + 28 tRNA(Ser) + 23 tRNA(Thr) + 10 tRNA(Tyr) + 24 tRNA(Val) + YDL007W_peptide | cytoplasm | - | - | -
r_YDL014W_peptide_translation | 1314 H2O + 657 ATP + 657 GTP + 25 Ala-tRNA(Ala) + 35 Arg-tRNA(Arg) + 5 Asn-tRNA(Asn) + 12 Asp-tRNA(Asp) + 3 Cys-tRNA(Cys) + 6 Gln-tRNA(Gln) + 20 Glu-tRNA(Glu) + 62 Gly-tRNA(Gly) + 7 His-tRNA(His) + 18 Ile-tRNA(Ile) + 16 Leu-tRNA(Leu) + 18 Lys-tRNA(Lys) + 9 Met-tRNA(Met) + 10 Phe-tRNA(Phe) + 16 Pro-tRNA(Pro) + 24 Ser-tRNA(Ser) + 6 Thr-tRNA(Thr) + Trp-tRNA(Trp) + 8 Tyr-tRNA(Tyr) + 27 Val-tRNA(Val) -> 1314 H+ + 1314 phosphate + 657 ADP + 657 GDP + 25 tRNA(Ala) + 35 tRNA(Arg) + 5 tRNA(Asn) + 12 tRNA(Asp) + 3 tRNA(Cys) + 6 tRNA(Gln) + 20 tRNA(Glu) + 62 tRNA(Gly) + 7 tRNA(His) + 18 tRNA(Ile) + 16 tRNA(Leu) + 18 tRNA(Lys) + 9 tRNA(Met) + 10 tRNA(Phe) + 16 tRNA(Pro) + 24 tRNA(Ser) + 6 tRNA(Thr) + tRNA(Trp) + 8 tRNA(Tyr) + 27 tRNA(Val) + YDL014W_peptide | cytoplasm | - | - | -
r_YDL031W_peptide_translation | 3986 H2O + 1993 ATP + 1993 GTP + 72 Ala-tRNA(Ala) + 59 Arg-tRNA(Arg) + 57 Asn-tRNA(Asn) + 73 Asp-tRNA(Asp) + 2 Cys-tRNA(Cys) + 43 Gln-tRNA(Gln) + 76 Glu-tRNA(Glu) + 53 Gly-tRNA(Gly) + 12 His-tRNA(His) + 48 Ile-tRNA(Ile) + 93 Leu-tRNA(Leu) + 109 Lys-tRNA(Lys) + 24 Met-tRNA(Met) + 41 Phe-tRNA(Phe) + 39 Pro-tRNA(Pro) + 71 Ser-tRNA(Ser) + 44 Thr-tRNA(Thr) + 5 Trp-tRNA(Trp) + 27 Tyr-tRNA(Tyr) + 48 Val-tRNA(Val) -> 3986 H+ + 3986 phosphate + 1993 ADP + 1993 GDP + 72 tRNA(Ala) + 59 tRNA(Arg) + 57 tRNA(Asn) + 73 tRNA(Asp) + 2 tRNA(Cys) + 43 tRNA(Gln) + 76 tRNA(Glu) + 53 tRNA(Gly) + 12 tRNA(His) + 48 tRNA(Ile) + 93 tRNA(Leu) + 109 tRNA(Lys) + 24 tRNA(Met) + 41 tRNA(Phe) + 39 tRNA(Pro) + 71 tRNA(Ser) + 44 tRNA(Thr) + 5 tRNA(Trp) + 27 tRNA(Tyr) + 48 tRNA(Val) + YDL031W_peptide | cytoplasm | - | - | -
r_YDL061C_peptide_translation | 230 H2O + 115 ATP + 115 GTP + 2 Ala-tRNA(Ala) + 8 Arg-tRNA(Arg) + 3 Asn-tRNA(Asn) + 2 Asp-tRNA(Asp) + 4 Cys-tRNA(Cys) + 2 Gln-tRNA(Gln) + 2 Glu-tRNA(Glu) + 4 Gly-tRNA(Gly) + 4 His-tRNA(His) + 2 Ile-tRNA(Ile) + 2 Leu-tRNA(Leu) + 4 Lys-tRNA(Lys) + 2 Met-tRNA(Met) + 4 Phe-tRNA(Phe) + Pro-tRNA(Pro) + 4 Ser-tRNA(Ser) + Thr-tRNA(Thr) + Trp-tRNA(Trp) + 2 Tyr-tRNA(Tyr) + 3 Val-tRNA(Val) -> 230 H+ + 230 phosphate + 115 ADP + 115 GDP + 2 tRNA(Ala) + 8 tRNA(Arg) + 3 tRNA(Asn) + 2 tRNA(Asp) + 4 tRNA(Cys) + 2 tRNA(Gln) + 2 tRNA(Glu) + 4 tRNA(Gly) + 4 tRNA(His) + 2 tRNA(Ile) + 2 tRNA(Leu) + 4 tRNA(Lys) + 2 tRNA(Met) + 4 tRNA(Phe) + tRNA(Pro) + 4 tRNA(Ser) + tRNA(Thr) + tRNA(Trp) + 2 tRNA(Tyr) + 3 tRNA(Val) + YDL061C_peptide | cytoplasm | - | - | -
r_YDL075W_peptide_translation | 458 H2O + 229 ATP + 229 GTP + 10 Ala-tRNA(Ala) + 11 Arg-tRNA(Arg) + 4 Asn-tRNA(Asn) + 5 Asp-tRNA(Asp) + 2 Gln-tRNA(Gln) + 10 Glu-tRNA(Glu) + 6 Gly-tRNA(Gly) + 3 His-tRNA(His) + 4 Ile-tRNA(Ile) + 11 Leu-tRNA(Leu) + 13 Lys-tRNA(Lys) + 3 Met-tRNA(Met) + 3 Phe-tRNA(Phe) + 4 Pro-tRNA(Pro) + 4 Ser-tRNA(Ser) + 4 Thr-tRNA(Thr) + Trp-tRNA(Trp) + 3 Tyr-tRNA(Tyr) + 13 Val-tRNA(Val) -> 458 H+ + 458 phosphate + 229 ADP + 229 GDP + 10 tRNA(Ala) + 11 tRNA(Arg) + 4 tRNA(Asn) + 5 tRNA(Asp) + 2 tRNA(Gln) + 10 tRNA(Glu) + 6 tRNA(Gly) + 3 tRNA(His) + 4 tRNA(Ile) + 11 tRNA(Leu) + 13 tRNA(Lys) + 3 tRNA(Met) + 3 tRNA(Phe) + 4 tRNA(Pro) + 4 tRNA(Ser) + 4 tRNA(Thr) + tRNA(Trp) + 3 tRNA(Tyr) + 13 tRNA(Val) + YDL075W_peptide | cytoplasm | - | - | -
r_YDL081C_peptide_translation | 430 H2O + 215 ATP + 215 GTP + 20 Ala-tRNA(Ala) + 5 Asn-tRNA(Asn) + 8 Asp-tRNA(Asp) + Gln-tRNA(Gln) + 15 Glu-tRNA(Glu) + 10 Gly-tRNA(Gly) + 5 Ile-tRNA(Ile) + 11 Leu-tRNA(Leu) + 5 Lys-tRNA(Lys) + 3 Met-tRNA(Met) + 4 Phe-tRNA(Phe) + 2 Pro-tRNA(Pro) + 8 Ser-tRNA(Ser) + 3 Thr-tRNA(Thr) + Trp-tRNA(Trp) + Tyr-tRNA(Tyr) + 5 Val-tRNA(Val) -> 430 H+ + 430 phosphate + 215 ADP + 215 GDP + 20 tRNA(Ala) + 5 tRNA(Asn) + 8 tRNA(Asp) + tRNA(Gln) + 15 tRNA(Glu) + 10 tRNA(Gly) + 5 tRNA(Ile) + 11 tRNA(Leu) + 5 tRNA(Lys) + 3 tRNA(Met) + 4 tRNA(Phe) + 2 tRNA(Pro) + 8 tRNA(Ser) + 3 tRNA(Thr) + tRNA(Trp) + tRNA(Tyr) + 5 tRNA(Val) + YDL081C_peptide | cytoplasm | - | - | -
r_YDL082W_peptide_translation | 802 H2O + 401 ATP + 401 GTP + 32 Ala-tRNA(Ala) + 26 Arg-tRNA(Arg) + 9 Asn-tRNA(Asn) + 6 Asp-tRNA(Asp) + 9 Gln-tRNA(Gln) + 14 Glu-tRNA(Glu) + 8 Gly-tRNA(Gly) + 4 His-tRNA(His) + 10 Ile-tRNA(Ile) + 11 Leu-tRNA(Leu) + 20 Lys-tRNA(Lys) + 2 Met-tRNA(Met) + 8 Phe-tRNA(Phe) + 9 Pro-tRNA(Pro) + 6 Ser-tRNA(Ser) + 8 Thr-tRNA(Thr) + Trp-tRNA(Trp) + 3 Tyr-tRNA(Tyr) + 14 Val-tRNA(Val) -> 802 H+ + 802 phosphate + 401 ADP + 401 GDP + 32 tRNA(Ala) + 26 tRNA(Arg) + 9 tRNA(Asn) + 6 tRNA(Asp) + 9 tRNA(Gln) + 14 tRNA(Glu) + 8 tRNA(Gly) + 4 tRNA(His) + 10 tRNA(Ile) + 11 tRNA(Leu) + 20 tRNA(Lys) + 2 tRNA(Met) + 8 tRNA(Phe) + 9 tRNA(Pro) + 6 tRNA(Ser) + 8 tRNA(Thr) + tRNA(Trp) + 3 tRNA(Tyr) + 14 tRNA(Val) + YDL082W_peptide | cytoplasm | - | - | -
r_YDL083C_peptide_translation | 578 H2O + 289 ATP + 289 GTP + 12 Ala-tRNA(Ala) + 10 Arg-tRNA(Arg) + 3 Asn-tRNA(Asn) + 5 Asp-tRNA(Asp) + 6 Gln-tRNA(Gln) + 6 Glu-tRNA(Glu) + 12 Gly-tRNA(Gly) + 3 His-tRNA(His) + 8 Ile-tRNA(Ile) + 11 Leu-tRNA(Leu) + 17 Lys-tRNA(Lys) + 2 Met-tRNA(Met) + 6 Phe-tRNA(Phe) + 6 Pro-tRNA(Pro) + 11 Ser-tRNA(Ser) + 6 Thr-tRNA(Thr) + 6 Tyr-tRNA(Tyr) + 14 Val-tRNA(Val) -> 578 H+ + 578 phosphate + 289 ADP + 289 GDP + 12 tRNA(Ala) + 10 tRNA(Arg) + 3 tRNA(Asn) + 5 tRNA(Asp) + 6 tRNA(Gln) + 6 tRNA(Glu) + 12 tRNA(Gly) + 3 tRNA(His) + 8 tRNA(Ile) + 11 tRNA(Leu) + 17 tRNA(Lys) + 2 tRNA(Met) + 6 tRNA(Phe) + 6 tRNA(Pro) + 11 tRNA(Ser) + 6 tRNA(Thr) + 6 tRNA(Tyr) + 14 tRNA(Val) + YDL083C_peptide | cytoplasm | - | - | -
r_YDL097C_peptide_translation | 1742 H2O + 871 ATP + 871 GTP + 30 Ala-tRNA(Ala) + 13 Arg-tRNA(Arg) + 19 Asn-tRNA(Asn) + 28 Asp-tRNA(Asp) + 6 Cys-tRNA(Cys) + 21 Gln-tRNA(Gln) + 35 Glu-tRNA(Glu) + 13 Gly-tRNA(Gly) + 10 His-tRNA(His) + 21 Ile-tRNA(Ile) + 57 Leu-tRNA(Leu) + 43 Lys-tRNA(Lys) + 11 Met-tRNA(Met) + 16 Phe-tRNA(Phe) + 7 Pro-tRNA(Pro) + 36 Ser-tRNA(Ser) + 21 Thr-tRNA(Thr) + Trp-tRNA(Trp) + 23 Tyr-tRNA(Tyr) + 24 Val-tRNA(Val) -> 1742 H+ + 1742 phosphate + 871 ADP + 871 GDP + 30 tRNA(Ala) + 13 tRNA(Arg) + 19 tRNA(Asn) + 28 tRNA(Asp) + 6 tRNA(Cys) + 21 tRNA(Gln) + 35 tRNA(Glu) + 13 tRNA(Gly) + 10 tRNA(His) + 21 tRNA(Ile) + 57 tRNA(Leu) + 43 tRNA(Lys) + 11 tRNA(Met) + 16 tRNA(Phe) + 7 tRNA(Pro) + 36 tRNA(Ser) + 21 tRNA(Thr) + tRNA(Trp) + 23 tRNA(Tyr) + 24 tRNA(Val) + YDL097C_peptide | cytoplasm | - | - | -
r_YDL130W_peptide_translation | 430 H2O + 215 ATP + 215 GTP + 24 Ala-tRNA(Ala) + 4 Asn-tRNA(Asn) + 11 Asp-tRNA(Asp) + 11 Glu-tRNA(Glu) + 12 Gly-tRNA(Gly) + His-tRNA(His) + 6 Ile-tRNA(Ile) + 8 Leu-tRNA(Leu) + 5 Lys-tRNA(Lys) + 3 Met-tRNA(Met) + 5 Phe-tRNA(Phe) + Pro-tRNA(Pro) + 7 Ser-tRNA(Ser) + 3 Thr-tRNA(Thr) + Trp-tRNA(Trp) + Tyr-tRNA(Tyr) + 4 Val-tRNA(Val) -> 430 H+ + 430 phosphate + 215 ADP + 215 GDP + 24 tRNA(Ala) + 4 tRNA(Asn) + 11 tRNA(Asp) + 11 tRNA(Glu) + 12 tRNA(Gly) + tRNA(His) + 6 tRNA(Ile) + 8 tRNA(Leu) + 5 tRNA(Lys) + 3 tRNA(Met) + 5 tRNA(Phe) + tRNA(Pro) + 7 tRNA(Ser) + 3 tRNA(Thr) + tRNA(Trp) + tRNA(Tyr) + 4 tRNA(Val) + YDL130W_peptide | cytoplasm | - | - | -
r_YDL133C_A_peptide_translation | 106 H2O + 53 ATP + 53 GTP + 2 Ala-tRNA(Ala) + 10 Arg-tRNA(Arg) + Leu-tRNA(Leu) + 7 Lys-tRNA(Lys) + 2 Met-tRNA(Met) + Ser-tRNA(Ser) + Thr-tRNA(Thr) + Trp-tRNA(Trp) + Val-tRNA(Val) -> 106 H+ + 106 phosphate + 53 ADP + 53 GDP + 2 tRNA(Ala) + 10 tRNA(Arg) + tRNA(Leu) + 7 tRNA(Lys) + 2 tRNA(Met) + tRNA(Ser) + tRNA(Thr) + tRNA(Trp) + tRNA(Val) + YDL133C_A_peptide | cytoplasm | - | - | -
r_YDL136W_peptide_translation | 486 H2O + 243 ATP + 243 GTP + 13 Ala-tRNA(Ala) + 11 Arg-tRNA(Arg) + Asn-tRNA(Asn) + 2 Asp-tRNA(Asp) + Cys-tRNA(Cys) + 11 Gln-tRNA(Gln) + 8 Glu-tRNA(Glu) + 2 Gly-tRNA(Gly) + 5 Ile-tRNA(Ile) + 13 Leu-tRNA(Leu) + 22 Lys-tRNA(Lys) + 2 Met-tRNA(Met) + 2 Phe-tRNA(Phe) + 4 Pro-tRNA(Pro) + 6 Ser-tRNA(Ser) + 6 Thr-tRNA(Thr) + 4 Tyr-tRNA(Tyr) + 8 Val-tRNA(Val) -> 486 H+ + 486 phosphate + 243 ADP + 243 GDP + 13 tRNA(Ala) + 11 tRNA(Arg) + tRNA(Asn) + 2 tRNA(Asp) + tRNA(Cys) + 11 tRNA(Gln) + 8 tRNA(Glu) + 2 tRNA(Gly) + 5 tRNA(Ile) + 13 tRNA(Leu) + 22 tRNA(Lys) + 2 tRNA(Met) + 2 tRNA(Phe) + 4 tRNA(Pro) + 6 tRNA(Ser) + 6 tRNA(Thr) + 4 tRNA(Tyr) + 8 tRNA(Val) + YDL136W_peptide | cytoplasm | - | - | -
r_YDL147W_peptide_translation | 1786 H2O + 893 ATP + 893 GTP + 20 Ala-tRNA(Ala) + 15 Arg-tRNA(Arg) + 24 Asn-tRNA(Asn) + 25 Asp-tRNA(Asp) + 2 Cys-tRNA(Cys) + 24 Gln-tRNA(Gln) + 45 Glu-tRNA(Glu) + 10 Gly-tRNA(Gly) + 11 His-tRNA(His) + 35 Ile-tRNA(Ile) + 61 Leu-tRNA(Leu) + 46 Lys-tRNA(Lys) + 9 Met-tRNA(Met) + 8 Phe-tRNA(Phe) + 9 Pro-tRNA(Pro) + 33 Ser-tRNA(Ser) + 19 Thr-tRNA(Thr) + 5 Trp-tRNA(Trp) + 18 Tyr-tRNA(Tyr) + 27 Val-tRNA(Val) -> 1786 H+ + 1786 phosphate + 893 ADP + 893 GDP + 20 tRNA(Ala) + 15 tRNA(Arg) + 24 tRNA(Asn) + 25 tRNA(Asp) + 2 tRNA(Cys) + 24 tRNA(Gln) + 45 tRNA(Glu) + 10 tRNA(Gly) + 11 tRNA(His) + 35 tRNA(Ile) + 61 tRNA(Leu) + 46 tRNA(Lys) + 9 tRNA(Met) + 8 tRNA(Phe) + 9 tRNA(Pro) + 33 tRNA(Ser) + 19 tRNA(Thr) + 5 tRNA(Trp) + 18 tRNA(Tyr) + 27 tRNA(Val) + YDL147W_peptide | cytoplasm | - | - | -
r_YDL148C_peptide_translation | 3246 H2O + 1623 ATP + 1623 GTP + 47 Ala-tRNA(Ala) + 50 Arg-tRNA(Arg) + 45 Asn-tRNA(Asn) + 62 Asp-tRNA(Asp) + 3 Cys-tRNA(Cys) + 40 Gln-tRNA(Gln) + 87 Glu-tRNA(Glu) + 31 Gly-tRNA(Gly) + 13 His-tRNA(His) + 52 Ile-tRNA(Ile) + 72 Leu-tRNA(Leu) + 98 Lys-tRNA(Lys) + 21 Met-tRNA(Met) + 35 Phe-tRNA(Phe) + 26 Pro-tRNA(Pro) + 46 Ser-tRNA(Ser) + 32 Thr-tRNA(Thr) + 2 Trp-tRNA(Trp) + 20 Tyr-tRNA(Tyr) + 29 Val-tRNA(Val) -> 3246 H+ + 3246 phosphate + 1623 ADP + 1623 GDP + 47 tRNA(Ala) + 50 tRNA(Arg) + 45 tRNA(Asn) + 62 tRNA(Asp) + 3 tRNA(Cys) + 40 tRNA(Gln) + 87 tRNA(Glu) + 31 tRNA(Gly) + 13 tRNA(His) + 52 tRNA(Ile) + 72 tRNA(Leu) + 98 tRNA(Lys) + 21 tRNA(Met) + 35 tRNA(Phe) + 26 tRNA(Pro) + 46 tRNA(Ser) + 32 tRNA(Thr) + 2 tRNA(Trp) + 20 tRNA(Tyr) + 29 tRNA(Val) + YDL148C_peptide | cytoplasm | - | - | -
r_YDL153C_peptide_translation | 2446 H2O + 1223 ATP + 1223 GTP + 37 Ala-tRNA(Ala) + 32 Arg-tRNA(Arg) + 35 Asn-tRNA(Asn) + 65 Asp-tRNA(Asp) + Cys-tRNA(Cys) + 24 Gln-tRNA(Gln) + 93 Glu-tRNA(Glu) + 35 Gly-tRNA(Gly) + 8 His-tRNA(His) + 24 Ile-tRNA(Ile) + 43 Leu-tRNA(Leu) + 65 Lys-tRNA(Lys) + 12 Met-tRNA(Met) + 19 Phe-tRNA(Phe) + 11 Pro-tRNA(Pro) + 41 Ser-tRNA(Ser) + 24 Thr-tRNA(Thr) + 3 Trp-tRNA(Trp) + 19 Tyr-tRNA(Tyr) + 20 Val-tRNA(Val) -> 2446 H+ + 2446 phosphate + 1223 ADP + 1223 GDP + 37 tRNA(Ala) + 32 tRNA(Arg) + 35 tRNA(Asn) + 65 tRNA(Asp) + tRNA(Cys) + 24 tRNA(Gln) + 93 tRNA(Glu) + 35 tRNA(Gly) + 8 tRNA(His) + 24 tRNA(Ile) + 43 tRNA(Leu) + 65 tRNA(Lys) + 12 tRNA(Met) + 19 tRNA(Phe) + 11 tRNA(Pro) + 41 tRNA(Ser) + 24 tRNA(Thr) + 3 tRNA(Trp) + 19 tRNA(Tyr) + 20 tRNA(Val) + YDL153C_peptide | cytoplasm | - | - | -
r_YDL184C_peptide_translation | 106 H2O + 53 ATP + 53 GTP + 2 Ala-tRNA(Ala) + 10 Arg-tRNA(Arg) + Leu-tRNA(Leu) + 7 Lys-tRNA(Lys) + 2 Met-tRNA(Met) + Ser-tRNA(Ser) + Thr-tRNA(Thr) + Trp-tRNA(Trp) + Val-tRNA(Val) -> 106 H+ + 106 phosphate + 53 ADP + 53 GDP + 2 tRNA(Ala) + 10 tRNA(Arg) + tRNA(Leu) + 7 tRNA(Lys) + 2 tRNA(Met) + tRNA(Ser) + tRNA(Thr) + tRNA(Trp) + tRNA(Val) + YDL184C_peptide | cytoplasm | - | - | -
r_YDL191W_peptide_translation | 486 H2O + 243 ATP + 243 GTP + 13 Ala-tRNA(Ala) + 11 Arg-tRNA(Arg) + Asn-tRNA(Asn) + 2 Asp-tRNA(Asp) + Cys-tRNA(Cys) + 11 Gln-tRNA(Gln) + 8 Glu-tRNA(Glu) + 2 Gly-tRNA(Gly) + 5 Ile-tRNA(Ile) + 13 Leu-tRNA(Leu) + 22 Lys-tRNA(Lys) + 2 Met-tRNA(Met) + 2 Phe-tRNA(Phe) + 4 Pro-tRNA(Pro) + 6 Ser-tRNA(Ser) + 6 Thr-tRNA(Thr) + 4 Tyr-tRNA(Tyr) + 8 Val-tRNA(Val) -> 486 H+ + 486 phosphate + 243 ADP + 243 GDP + 13 tRNA(Ala) + 11 tRNA(Arg) + tRNA(Asn) + 2 tRNA(Asp) + tRNA(Cys) + 11 tRNA(Gln) + 8 tRNA(Glu) + 2 tRNA(Gly) + 5 tRNA(Ile) + 13 tRNA(Leu) + 22 tRNA(Lys) + 2 tRNA(Met) + 2 tRNA(Phe) + 4 tRNA(Pro) + 6 tRNA(Ser) + 6 tRNA(Thr) + 4 tRNA(Tyr) + 8 tRNA(Val) + YDL191W_peptide | cytoplasm | - | - | -
r_YDL213C_peptide_translation | 906 H2O + 453 ATP + 453 GTP + 15 Ala-tRNA(Ala) + 17 Arg-tRNA(Arg) + 13 Asn-tRNA(Asn) + 15 Asp-tRNA(Asp) + 12 Gln-tRNA(Gln) + 18 Glu-tRNA(Glu) + 21 Gly-tRNA(Gly) + 3 His-tRNA(His) + 11 Ile-tRNA(Ile) + 17 Leu-tRNA(Leu) + 38 Lys-tRNA(Lys) + 4 Met-tRNA(Met) + 6 Phe-tRNA(Phe) + 8 Pro-tRNA(Pro) + 8 Ser-tRNA(Ser) + 12 Thr-tRNA(Thr) + 8 Val-tRNA(Val) -> 906 H+ + 906 phosphate + 453 ADP + 453 GDP + 15 tRNA(Ala) + 17 tRNA(Arg) + 13 tRNA(Asn) + 15 tRNA(Asp) + 12 tRNA(Gln) + 18 tRNA(Glu) + 21 tRNA(Gly) + 3 tRNA(His) + 11 tRNA(Ile) + 17 tRNA(Leu) + 38 tRNA(Lys) + 4 tRNA(Met) + 6 tRNA(Phe) + 8 tRNA(Pro) + 8 tRNA(Ser) + 12 tRNA(Thr) + 8 tRNA(Val) + YDL213C_peptide | cytoplasm | - | - | -
r_YDR012W_peptide_translation | 1454 H2O + 727 ATP + 727 GTP + 46 Ala-tRNA(Ala) + 25 Arg-tRNA(Arg) + 16 Asn-tRNA(Asn) + 7 Asp-tRNA(Asp) + Cys-tRNA(Cys) + 12 Gln-tRNA(Gln) + 16 Glu-tRNA(Glu) + 28 Gly-tRNA(Gly) + 10 His-tRNA(His) + 15 Ile-tRNA(Ile) + 28 Leu-tRNA(Leu) + 32 Lys-tRNA(Lys) + 4 Met-tRNA(Met) + 8 Phe-tRNA(Phe) + 17 Pro-tRNA(Pro) + 25 Ser-tRNA(Ser) + 27 Thr-tRNA(Thr) + 6 Trp-tRNA(Trp) + 6 Tyr-tRNA(Tyr) + 34 Val-tRNA(Val) -> 1454 H+ + 1454 phosphate + 727 ADP + 727 GDP + 46 tRNA(Ala) + 25 tRNA(Arg) + 16 tRNA(Asn) + 7 tRNA(Asp) + tRNA(Cys) + 12 tRNA(Gln) + 16 tRNA(Glu) + 28 tRNA(Gly) + 10 tRNA(His) + 15 tRNA(Ile) + 28 tRNA(Leu) + 32 tRNA(Lys) + 4 tRNA(Met) + 8 tRNA(Phe) + 17 tRNA(Pro) + 25 tRNA(Ser) + 27 tRNA(Thr) + 6 tRNA(Trp) + 6 tRNA(Tyr) + 34 tRNA(Val) + YDR012W_peptide | cytoplasm | - | - | -